lane122s000601_bin.1.o (franciscozorrilla/soil_auxo): Glutamate metabolism
Organism: an organism or community that the file does not name
4 reactions and 4 genes.
The model file names no subsystems; reactions are grouped by the subsystem or pathway that their identifiers have in BiGG, VMH, KEGG or MetaCyc, so a group may be only a fragment of its pathway.

- ATP + L-Glutamate + Ammonium => ADP + L-Glutamine + H+ + Phosphate in the cytosol. Glutamine synthetase (EC 6.3.1.2), encoded by k141_552417_flag_1_multi_4_0000_len_4368_3.
- L-Glutamine + H2O => L-Glutamate + Ammonium in the cytosol. Glutaminase (EC 1.4.1.13, 1.4.7.1, 3.5.1.2, 3.5.1.38, 4.3.3.6, 6.3.4.2, 6.3.5.2, 6.3.5.4, 6.3.5.5), encoded by k141_330232_flag_1_multi_3_0000_len_2274_3.
- 2-Oxoglutarate + L-Glutamine + H+ + Nicotinamide adenine dinucleotide - reduced => 2 L-Glutamate + Nicotinamide adenine dinucleotide in the cytosol. Glutamate synthase  NADH2 (EC 1.4.1.14), encoded by k141_25293_flag_1_multi_3_0000_len_2584_2.
- 2-Oxoglutarate + L-Glutamine + H+ + Nicotinamide adenine dinucleotide phosphate - reduced => 2 L-Glutamate + Nicotinamide adenine dinucleotide phosphate in the cytosol. Glutamate synthase (NADPH) (EC 1.4.1.13), encoded by k141_284227_flag_1_multi_4_0000_len_3821_5.

Genes: k141_552417_flag_1_multi_4_0000_len_4368_3, k141_330232_flag_1_multi_3_0000_len_2274_3, k141_25293_flag_1_multi_3_0000_len_2584_2, k141_284227_flag_1_multi_4_0000_len_3821_5